Metabolic pathways - Schizosaccharomyces osmophilus (fission yeast) (part 6 of 6)
KEGG pathway som01100
Organism: Schizosaccharomyces osmophilus (fission yeast) (Eukaryotes > Fungi > Ascomycetes > Schizosaccharomycetes)
Genes are placed on KEGG's reference pathway by orthology. The organism may not use every step.
Only part of this genome's gene assignments is listed here.

## Further reactions
- CDP-diacylglycerol <=> Phosphatidylglycerophosphate. CDP-diacylglycerol + sn-Glycerol 3-phosphate <=> CMP + Phosphatidylglycerophosphate (R01801, EC 2.7.8.5). Catalysed by CDP-diacylglycerol---glycerol-3-phosphate 3-phosphatidyltransferase: pgs1 (SOMG_03215).
- Phosphatidylglycerophosphate <=> Phosphatidylglycerol. Phosphatidylglycerophosphate + H2O <=> Phosphatidylglycerol + Orthophosphate (R02029, EC 3.1.3.27). Catalysed by phosphatidylglycerophosphatase: gep4 (SOMG_04522).
- D-Glucose 6-phosphate <=> D-Glucose. ATP + D-Glucose <=> ADP + D-Glucose 6-phosphate (R00299, EC 2.7.1.1). Catalysed by hexokinase: hxk1, hxk2.
- D-Glucose 6-phosphate <=> D-Fructose 6-phosphate (R00771, EC 5.3.1.9). Catalysed by glucose-6-phosphate isomerase: pgi1.
- D-Ornithine <=> 5-Amino-2-oxopentanoic acid. D-Ornithine + H2O + Oxygen <=> 5-Amino-2-oxopentanoic acid + Ammonia + Hydrogen peroxide (R02457, EC 1.4.3.3). Catalysed by D-amino-acid oxidase: dao1.
- D-Ornithine <=> D-Arginine. D-Arginine + H2O <=> D-Ornithine + Urea (R02458, EC 3.5.3.10). Catalysed by guanidinobutyrase / D-arginase: SOMG_00224.
- Glutathione <=> Cys-Gly. Glutathione + H2O <=> Cys-Gly + L-Glutamate (R00494, EC 3.4.19.13). Catalysed by gamma-glutamyltranspeptidase / glutathione hydrolase / leukotriene-C4 hydrolase: ggt1 (SOMG_00391), ggt2 (SOMG_01866).
- Cys-Gly <=> Glycine + L-Cysteine. Cys-Gly + H2O <=> L-Cysteine + Glycine (R00899, EC 3.4.11.1, 3.4.13.-). Catalysed by cytosol aminopeptidase: ysp2 (SOMG_01578); Cys-Gly metallodipeptidase DUG1: dug1 (SOMG_02162).
- Glutathione <=> (5-L-Glutamyl)-L-amino acid. Glutathione + L-Amino acid <=> Cys-Gly + (5-L-Glutamyl)-L-amino acid (R01262, EC 2.3.2.2). Catalysed by gamma-glutamyltranspeptidase / glutathione hydrolase / leukotriene-C4 hydrolase: ggt1, ggt2.
- Glutathione <=> R-S-Glutathione. RX + Glutathione <=> Halide + R-S-Glutathione (R03522, EC 2.5.1.18). Catalysed by glutathione S-transferase: SOMG_00022, gst1 (SOMG_00080), gst3 (SOMG_00305), gst2 (SOMG_04161), SOMG_04311.
- R-S-Glutathione <=> R-S-Cysteinylglycine. R-S-Glutathione + H2O <=> R-S-Cysteinylglycine + L-Glutamate (R03916, EC 2.3.2.2). Catalysed by gamma-glutamyltranspeptidase / glutathione hydrolase / leukotriene-C4 hydrolase: ggt1, ggt2.
- R-S-Cysteinylglycine <=> S-Substituted L-cysteine. R-S-Cysteinylglycine + H2O <=> S-Substituted L-cysteine + Glycine (R04951, EC 3.4.11.1, 3.4.13.-). Catalysed by cytosol aminopeptidase: ysp2; Cys-Gly metallodipeptidase DUG1: dug1.
- Glutathione disulfide <=> Glutathione. 2 Glutathione + NADP+ <=> Glutathione disulfide + NADPH + H+ (R00115, EC 1.8.1.7). Catalysed by glutathione reductase (NADPH): pgr1 (SOMG_00939).
- Glutathione <=> 5-Oxoproline + Cys-Gly. Glutathione <=> Cys-Gly + 5-Oxoproline (R11861, EC 4.3.2.7). Catalysed by glutathione-specific gamma-glutamylcyclotransferase: ggg1 (SOMG_00598).
- Peptide <=> L-Proline. Peptide + H2O <=> L-Proline + Peptide (R00135, EC 3.4.11.5). Catalysed by cytosol aminopeptidase: ysp2.
- P1,P3-Bis(5'-adenosyl) triphosphate <=> ADP. P1,P3-Bis(5'-adenosyl) triphosphate + H2O <=> ADP + AMP (R00187, EC 3.6.1.29). Catalysed by bis(5'-adenosyl)-triphosphatase: aph1 (SOMG_04253).
- L-Asparagine <=> L-Aspartate. ATP + L-Aspartate + L-Glutamine + H2O <=> AMP + Diphosphate + L-Asparagine + L-Glutamate (R00578, EC 6.3.5.4). Catalysed by asparagine synthase (glutamine-hydrolysing): asn1 (SOMG_02279).
- ITP <=> IDP. ITP + H2O <=> IDP + Orthophosphate (R00719, EC 3.6.1.5). Catalysed by Golgi apyrase: ynd1.
- IDP <=> IMP. IDP + H2O <=> IMP + Orthophosphate (R00961, EC 3.6.1.5). Catalysed by Golgi apyrase: ynd1.
- ITP <=> IMP. ITP + H2O <=> IMP + Diphosphate (R00720, EC 3.6.1.66). Catalysed by XTP/dITP diphosphohydrolase: ham1.
- ITP <=> IDP. ATP + IDP <=> ADP + ITP (R00722, EC 2.7.4.6). Catalysed by nucleoside-diphosphate kinase: ndk1.
- Ethanol <=> Acetaldehyde. Ethanol + NAD+ <=> Acetaldehyde + NADH + H+ (R00754, EC 1.1.1.1). Catalysed by S-(hydroxymethyl)glutathione dehydrogenase / alcohol dehydrogenase: fmd1; alcohol dehydrogenase, propanol-preferring: adh1; alcohol dehydrogenase: adh4.
- 2-(alpha-Hydroxyethyl)thiamine diphosphate <=> Acetaldehyde. Acetaldehyde + Thiamin diphosphate <=> 2-(alpha-Hydroxyethyl)thiamine diphosphate (R00755, EC 4.1.1.1). Catalysed by pyruvate decarboxylase: pdc202 (SOMG_01577), pdc101 (SOMG_04046).
- Dolichyl phosphate D-mannose <=> GDP-mannose + Dolichyl phosphate. GDP-mannose + Dolichyl phosphate <=> GDP + Dolichyl phosphate D-mannose (R01009, EC 2.4.1.83). Catalysed by dolichol-phosphate mannosyltransferase: dpm1 (SOMG_00260); dolichol phosphate-mannose biosynthesis regulatory protein: dpm2; dolichol-phosphate mannosyltransferase subunit 3: dpm3 (SOMG_00519).
- D-Ribose <=> D-Ribose 5-phosphate. ATP + D-Ribose <=> ADP + D-Ribose 5-phosphate (R01051, EC 2.7.1.15). Catalysed by ribokinase: rbk1 (SOMG_03900).
- ADP-ribose <=> D-Ribose 5-phosphate. ADP-ribose + H2O <=> AMP + D-Ribose 5-phosphate (R01054, EC 3.6.1.13, 3.6.1.-). Catalysed by ADP-ribose diphosphatase: ysa1 (SOMG_01426).
- 2-Oxosuccinamate <=> Oxaloacetate. 2-Oxosuccinamate + H2O <=> Oxaloacetate + Ammonia (R00348, EC 3.5.1.3). Catalysed by omega-amidase: SOMG_00761.
- Acyl-[acyl-carrier protein] <=> trans-2,3-Dehydroacyl-[acyl-carrier protein]. Acyl-[acyl-carrier protein] + NADP+ <=> trans-2,3-Dehydroacyl-[acyl-carrier protein] + NADPH + H+ (R01404, EC 1.3.1.-). Catalysed by fatty acid synthase subunit beta, fungi type: fas1; mitochondrial enoyl-[acyl-carrier protein] reductase / trans-2-enoyl-CoA reductase: etr1.
- D-Arabinono-1,4-lactone <=> Dehydro-D-arabinono-1,4-lactone. D-Arabinono-1,4-lactone + Oxygen <=> Dehydro-D-arabinono-1,4-lactone + Hydrogen peroxide (R02715, EC 1.1.3.37). Catalysed by D-arabinono-1,4-lactone oxidase: alo1 (SOMG_03271).
- D-Xylose <=> D-Xylonolactone. D-Xylose + NADP+ <=> D-Xylonolactone + NADPH + H+ (R01430, EC 1.1.1.179). Catalysed by D-xylose 1-dehydrogenase (NADP+, D-xylono-1,5-lactone-forming): dhd1 (SOMG_00234).
- Deoxycytidine <=> dCMP. dCMP + H2O <=> Deoxycytidine + Orthophosphate (R01664, EC 3.1.3.89). Catalysed by 5'-deoxynucleotidase: hdd1.
- Pyridoxal <=> Pyridoxine. Pyridoxine + NADP+ <=> Pyridoxal + NADPH + H+ (R01708, EC 1.1.1.65). Catalysed by pyridoxine 4-dehydrogenase: akr7 (SOMG_03481).
- Pyridoxal <=> Pyridoxamine. Pyridoxamine + H2O + Oxygen <=> Pyridoxal + Ammonia + Hydrogen peroxide (R01710, EC 1.4.3.5). Catalysed by pyridoxamine 5'-phosphate oxidase: pdx3.
- Pyridoxal <=> Pyridoxine. Pyridoxine + Oxygen <=> Pyridoxal + Hydrogen peroxide (R01711, EC 1.4.3.5). Catalysed by pyridoxamine 5'-phosphate oxidase: pdx3.
- (R)-S-Lactoylglutathione <=> (R)-Lactate. (R)-S-Lactoylglutathione + H2O <=> Glutathione + (R)-Lactate (R01736, EC 3.1.2.6). Catalysed by hydroxyacylglutathione hydrolase: glo2 (SOMG_02046).
- O-Acetyl-L-homoserine <=> L-Homoserine. Acetyl-CoA + L-Homoserine <=> CoA + O-Acetyl-L-homoserine (R01776, EC 2.3.1.31). Catalysed by homoserine O-acetyltransferase/O-succinyltransferase: met6.
- D-Glucosamine <=> D-Glucosamine 6-phosphate. ATP + D-Glucosamine <=> ADP + D-Glucosamine 6-phosphate (R01961, EC 2.7.1.1). Catalysed by hexokinase: hxk1, hxk2.
- O-Acetyl-L-homoserine <=> L-Homocysteine. O-Acetyl-L-homoserine + Thiosulfate + Thioredoxin + H+ <=> L-Homocysteine + Sulfite + Thioredoxin disulfide + Acetate (R02026). Catalysed by cystathionine gamma-synthase: met3.
- Imidazole-4-acetaldehyde <=> Imidazole-4-acetate. Imidazole-4-acetaldehyde + NAD+ + H2O <=> Imidazole-4-acetate + NADH + H+ (R04065, EC 1.2.1.3). Catalysed by aldehyde dehydrogenase (NAD+): atd1, atd2.
- 5alpha-Pregnane-3,20-dione <=> Progesterone. 5alpha-Pregnane-3,20-dione + NADP+ <=> Progesterone + NADPH + H+ (R02208, EC 1.3.1.22). Catalysed by 3-oxo-5-alpha-steroid 4-dehydrogenase 3 / polyprenol reductase: dfg10.
- (S)-Lactaldehyde <=> Methylglyoxal. (S)-Lactaldehyde + NAD+ <=> Methylglyoxal + NADH + H+ (R10715, EC 1.1.1.6). Catalysed by glycerol dehydrogenase: gld1.
- Arachidonate <=> Phosphatidylcholine. Phosphatidylcholine + H2O <=> 1-Acyl-sn-glycero-3-phosphocholine + Arachidonate (R01317, EC 3.1.1.4). Catalysed by TAG lipase / steryl ester hydrolase / phospholipase A2 / LPA acyltransferase: ptl3.
- Nicotinamide-beta-riboside <=> Nicotinamide D-ribonucleotide. Nicotinamide D-ribonucleotide + H2O <=> Nicotinamide-beta-riboside + Orthophosphate (R02323, EC 3.1.3.-). Catalysed by IMP and pyridine-specific 5'-nucleotidase: isn1.
- Nicotinamide D-ribonucleotide <=> NAD+. NAD+ + H2O <=> AMP + Nicotinamide D-ribonucleotide (R00103, EC 3.6.1.22). Catalysed by NAD+ diphosphatase: SOMG_01062.
- Nicotinamide D-ribonucleotide <=> NAD+. ATP + Nicotinamide D-ribonucleotide <=> Diphosphate + NAD+ (R00137, EC 2.7.7.1, 2.7.7.18). Catalysed by nicotinamide mononucleotide adenylyltransferase: SOMG_03399.
- Nicotinamide-beta-riboside <=> Nicotinamide D-ribonucleotide. ATP + Nicotinamide-beta-riboside <=> ADP + Nicotinamide D-ribonucleotide (R02324, EC 2.7.1.22). Catalysed by nicotinamide/nicotinate riboside kinase: nrk1.
- Deoxycytidine <=> Deoxyuridine. Deoxycytidine + H2O <=> Deoxyuridine + Ammonia (R02485, EC 3.5.4.5). Catalysed by cytidine deaminase: cdd1.
- Deoxyuridine <=> dUMP. dUMP + H2O <=> Deoxyuridine + Orthophosphate (R02102, EC 3.1.3.89). Catalysed by 5'-deoxynucleotidase: hdd1.
- (R)-S-Lactoylglutathione <=> Methylglyoxal. (R)-S-Lactoylglutathione <=> Glutathione + Methylglyoxal (R02530, EC 4.4.1.5). Catalysed by lactoylglutathione lyase: glo1 (SOMG_03234).
- N-Trimethyl-2-aminoethylphosphonate <=> CMP-N-trimethyl-2-aminoethylphosphonate. CTP + N-Trimethyl-2-aminoethylphosphonate <=> Diphosphate + CMP-N-trimethyl-2-aminoethylphosphonate (R02590, EC 2.7.7.15). Catalysed by choline-phosphate cytidylyltransferase: pcy1.
- beta-D-Fructose 6-phosphate <=> alpha-D-Glucose 6-phosphate. alpha-D-Glucose 6-phosphate <=> beta-D-Fructose 6-phosphate (R02740, EC 5.3.1.9). Catalysed by glucose-6-phosphate isomerase: pgi1.
- 2-Deoxy-D-ribose 5-phosphate <=> Deoxyribose. 2-Deoxy-D-ribose 5-phosphate + ADP <=> Deoxyribose + ATP (R02750, EC 2.7.1.15). Catalysed by ribokinase: rbk1.
- XTP <=> Xanthosine 5'-phosphate. XTP + H2O <=> Xanthosine 5'-phosphate + Diphosphate (R02720, EC 3.6.1.66). Catalysed by XTP/dITP diphosphohydrolase: ham1.
- Pantetheine <=> Pantetheine 4'-phosphate. ATP + Pantetheine <=> ADP + Pantetheine 4'-phosphate (R02971, EC 2.7.1.33). Catalysed by type II pantothenate kinase: ptk1.
- Leukotriene B4 <=> Leukotriene A4. Leukotriene A4 + H2O <=> Leukotriene B4 (R03057, EC 3.3.2.6). Catalysed by leukotriene-A4 hydrolase: lap2 (SOMG_04500).
- O-Acetyl-L-homoserine <=> L-Cystathionine. O-Acetyl-L-homoserine + L-Cysteine <=> L-Cystathionine + Acetate (R03217, EC 2.5.1.48). Catalysed by cystathionine gamma-synthase: met3.
- 4-Trimethylammoniobutanal <=> 4-Trimethylammoniobutanoate. 4-Trimethylammoniobutanal + NAD+ + H2O <=> 4-Trimethylammoniobutanoate + NADH + H+ (R03283, EC 1.2.1.3). Catalysed by aldehyde dehydrogenase (NAD+): atd1, atd2.
- 2-Carboxy-2,5-dihydro-5-oxofuran-2-acetate <=> 3-Carboxy-cis,cis-muconate (R03307, EC 5.5.1.2). Catalysed by 3-carboxy-cis,cis-muconate cycloisomerase: SOMG_04944.
- Carbamate <=> Carbamoyl phosphate. ATP + Carbamate <=> ADP + Carbamoyl phosphate (R01395, EC 6.3.5.5). Catalysed by carbamoyl-phosphate synthase large subunit: arg4; carbamoyl-phosphate synthase small subunit: arg5; carbamoyl-phosphate synthase / aspartate carbamoyltransferase: ura1.
- Linoleate <=> Phosphatidylcholine. Phosphatidylcholine + H2O <=> 1-Acyl-sn-glycero-3-phosphocholine + Linoleate (R07064, EC 3.1.1.4). Catalysed by TAG lipase / steryl ester hydrolase / phospholipase A2 / LPA acyltransferase: ptl3.
- Glutaminyl-tRNA <=> L-Glutamine. ATP + L-Glutamine + tRNA(Gln) <=> AMP + Diphosphate + Glutaminyl-tRNA (R03652, EC 6.1.1.18). Catalysed by glutaminyl-tRNA synthetase: qrs1 (SOMG_03894).
- Aminoacetone <=> Methylglyoxal. Aminoacetone + H2O + Oxygen <=> Methylglyoxal + Ammonia + Hydrogen peroxide (R02529, EC 1.4.3.21). Catalysed by primary-amine oxidase: cao1.
- Phylloquinone <=> Phylloquinol. Phylloquinone + NADH + H+ <=> Phylloquinol + NAD+ (R03816, EC 1.6.5.2). Catalysed by NAD(P)H dehydrogenase (quinone): obr1.
- Tryparedoxin <=> Tryparedoxin disulfide. 2'-Deoxyribonucleoside diphosphate + Tryparedoxin disulfide + H2O <=> Ribonucleoside diphosphate + Tryparedoxin (R08363, EC 1.17.4.1). Catalysed by ribonucleoside-diphosphate reductase subunit M1: cdc22; ribonucleoside-diphosphate reductase subunit M2: suc22.
- Protein lysine <=> Protein N6-methyl-L-lysine. Protein lysine + S-Adenosyl-L-methionine <=> Protein N6-methyl-L-lysine + S-Adenosyl-L-homocysteine (R03875, EC 2.1.1.354, 2.1.1.355, 2.1.1.359, 2.1.1.372). Catalysed by [histone H3]-lysine9 N-trimethyltransferase SUV39H: clr4 (SOMG_05025); [histone H3]-lysine4 N-trimethyltransferase SETD1: set1 (SOMG_04222); [histone H3]-lysine36 N-trimethyltransferase: set2 (SOMG_02428); [histone H4]-lysine20 N-trimethyltransferase: set9 (SOMG_04552).
- Protein N6-methyl-L-lysine <=> Protein N6,N6-dimethyl-L-lysine. S-Adenosyl-L-methionine + Protein N6-methyl-L-lysine <=> S-Adenosyl-L-homocysteine + Protein N6,N6-dimethyl-L-lysine (R04866, EC 2.1.1.354, 2.1.1.355, 2.1.1.359, 2.1.1.372). Catalysed by [histone H3]-lysine9 N-trimethyltransferase SUV39H: clr4; [histone H3]-lysine4 N-trimethyltransferase SETD1: set1; [histone H3]-lysine36 N-trimethyltransferase: set2; [histone H4]-lysine20 N-trimethyltransferase: set9.
- Protein N6,N6-dimethyl-L-lysine <=> Protein N6,N6,N6-trimethyl-L-lysine. S-Adenosyl-L-methionine + Protein N6,N6-dimethyl-L-lysine <=> S-Adenosyl-L-homocysteine + Protein N6,N6,N6-trimethyl-L-lysine (R04867, EC 2.1.1.354, 2.1.1.355, 2.1.1.359, 2.1.1.372). Catalysed by [histone H3]-lysine9 N-trimethyltransferase SUV39H: clr4; [histone H3]-lysine4 N-trimethyltransferase SETD1: set1; [histone H3]-lysine36 N-trimethyltransferase: set2; [histone H4]-lysine20 N-trimethyltransferase: set9.
- Glutaminyl-tRNA <=> L-Glutamyl-tRNA(Gln). Glutaminyl-tRNA + L-Glutamate + Orthophosphate + ADP <=> L-Glutamyl-tRNA(Gln) + L-Glutamine + ATP + H2O (R03905, EC 6.3.5.7). Catalysed by aspartyl-tRNA(Asn)/glutamyl-tRNA(Gln) amidotransferase subunit A: SOMG_05057.
- alpha-D-Galactosyl-(1->4)-beta-D-galactosyl-(1->4)-beta-D-glucosyl-(1<->1)-ceramide <=> Lactosylceramide. alpha-D-Galactosyl-(1->4)-beta-D-galactosyl-(1->4)-beta-D-glucosyl-(1<->1)-ceramide + H2O <=> D-Galactose + Lactosylceramide (R03618, EC 3.2.1.22). Catalysed by alpha-galactosidase: mel1.
- 2-Aminoethylphosphonate <=> CMP-2-aminoethylphosphonate. CTP + 2-Aminoethylphosphonate <=> Diphosphate + CMP-2-aminoethylphosphonate (R04247, EC 2.7.7.14). Catalysed by ethanolamine-phosphate cytidylyltransferase: ect1.
- CMP-2-aminoethylphosphonate <=> Diacylglyceryl-2-aminoethylphosphonate. CMP-2-aminoethylphosphonate + 1,2-Diacyl-sn-glycerol <=> CMP + Diacylglyceryl-2-aminoethylphosphonate (R04920, EC 2.7.8.1). Catalysed by ethanolaminephosphotransferase: ept1.
- O-1-Alk-1-enyl-2-acyl-sn-glycero-3-phosphoethanolamine <=> 1-Alkenyl-2-acylglycerol. O-1-Alk-1-enyl-2-acyl-sn-glycero-3-phosphoethanolamine + CMP <=> 1-Alkenyl-2-acylglycerol + CDP-ethanolamine (R07384, EC 2.7.8.1). Catalysed by ethanolaminephosphotransferase: ept1.
- O-1-Alk-1-enyl-2-acyl-sn-glycero-3-phosphoethanolamine <=> 2-Acyl-1-(1-alkenyl)-sn-glycero-3-phosphate. O-1-Alk-1-enyl-2-acyl-sn-glycero-3-phosphoethanolamine + H2O <=> 2-Acyl-1-(1-alkenyl)-sn-glycero-3-phosphate + Ethanolamine (R07385, EC 3.1.4.4). Catalysed by phospholipase D1/2: pld1.
- Phosphatidylinositol-3,4,5-trisphosphate <=> 1-Phosphatidyl-D-myo-inositol 4,5-bisphosphate. Phosphatidylinositol-3,4,5-trisphosphate + H2O <=> 1-Phosphatidyl-D-myo-inositol 4,5-bisphosphate + Orthophosphate (R04513, EC 3.1.3.67). Catalysed by phosphatidylinositol-3,4,5-trisphosphate 3-phosphatase and dual-specificity protein phosphatase PTEN: ptn1.
- 5-Hydroxyindoleacetaldehyde <=> 5-Hydroxyindoleacetate. 5-Hydroxyindoleacetaldehyde + NAD+ + H2O <=> 5-Hydroxyindoleacetate + H+ + NADH (R04903, EC 1.2.1.3). Catalysed by aldehyde dehydrogenase (NAD+): atd1, atd2.
- L-Selenocysteine <=> L-Selenocystathionine. O-Phosphorylhomoserine + L-Selenocysteine <=> L-Selenocystathionine + Orthophosphate (R04944, EC 2.5.1.48). Catalysed by cystathionine gamma-synthase: met3.
- L-Selenocystathionine <=> Selenohomocysteine. L-Selenocystathionine + H2O <=> Selenohomocysteine + Ammonia + Pyruvate (R04941, EC 4.4.1.13). Catalysed by cysteine-S-conjugate beta-lyase: cbl1.
- Selenohomocysteine <=> L-Selenomethionine. Selenohomocysteine + 5-Methyltetrahydropteroyltri-L-glutamate <=> L-Selenomethionine + Tetrahydropteroyltri-L-glutamate (R09365, EC 2.1.1.14). Catalysed by 5-methyltetrahydropteroyltriglutamate--homocysteine methyltransferase: met26.
- L-Selenomethionine <=> Selenomethionyl-tRNA(Met). ATP + L-Selenomethionine + tRNA(Met) <=> AMP + Diphosphate + Selenomethionyl-tRNA(Met) (R04773, EC 6.1.1.10). Catalysed by methionyl-tRNA synthetase: rar1 (SOMG_00942), msm1 (SOMG_04651).
- L-Selenocysteine <=> L-Selenocystathionine. O-Succinyl-L-homoserine + L-Selenocysteine <=> L-Selenocystathionine + Succinate (R04946, EC 2.5.1.48). Catalysed by cystathionine gamma-synthase: met3.
- trans-3-Chloroacrylic acid <=> trans-3-Chloroallyl aldehyde. trans-3-Chloroallyl aldehyde + H2O <=> trans-3-Chloroacrylic acid + 2 H+ (R05237, EC 1.2.1.3). Catalysed by aldehyde dehydrogenase (NAD+): atd1, atd2.
- trans-3-Chloroallyl aldehyde <=> trans-3-Chloro-2-propene-1-ol. trans-3-Chloro-2-propene-1-ol + NAD+ <=> trans-3-Chloroallyl aldehyde + NADH + H+ (R05233, EC 1.1.1.1). Catalysed by S-(hydroxymethyl)glutathione dehydrogenase / alcohol dehydrogenase: fmd1; alcohol dehydrogenase, propanol-preferring: adh1; alcohol dehydrogenase: adh4.
- cis-3-Chloroacrylic acid <=> cis-3-Chloroallyl aldehyde. cis-3-Chloroallyl aldehyde + H2O <=> cis-3-Chloroacrylic acid + 2 H+ (R05238, EC 1.2.1.3). Catalysed by aldehyde dehydrogenase (NAD+): atd1, atd2.
- cis-3-Chloroallyl aldehyde <=> cis-3-Chloro-2-propene-1-ol. cis-3-Chloro-2-propene-1-ol + NAD+ <=> cis-3-Chloroallyl aldehyde + NADH + H+ (R05234, EC 1.1.1.1). Catalysed by S-(hydroxymethyl)glutathione dehydrogenase / alcohol dehydrogenase: fmd1; alcohol dehydrogenase, propanol-preferring: adh1; alcohol dehydrogenase: adh4.
- Chloroacetic acid <=> Chloroacetaldehyde. Chloroacetaldehyde + NAD+ + H2O <=> Chloroacetic acid + NADH + H+ (R05286, EC 1.2.1.3). Catalysed by aldehyde dehydrogenase (NAD+): atd1, atd2.
- 1-Phosphatidyl-1D-myo-inositol 3,5-bisphosphate <=> 1-Phosphatidyl-1D-myo-inositol 3-phosphate. ATP + 1-Phosphatidyl-1D-myo-inositol 3-phosphate <=> ADP + 1-Phosphatidyl-1D-myo-inositol 3,5-bisphosphate (R05802, EC 2.7.1.150). Catalysed by 1-phosphatidylinositol-3-phosphate 5-kinase: fab1 (SOMG_01185).
- L-Allothreonine <=> Glycine. L-Allothreonine <=> Glycine + Acetaldehyde (R06171, EC 4.1.2.48). Catalysed by threonine aldolase: gly1.
- 1-(1-Alkenyl)-sn-glycero-3-phosphoethanolamine <=> O-1-Alk-1-enyl-2-acyl-sn-glycero-3-phosphoethanolamine. O-1-Alk-1-enyl-2-acyl-sn-glycero-3-phosphoethanolamine + H2O <=> 1-(1-Alkenyl)-sn-glycero-3-phosphoethanolamine + Carboxylate (R07379, EC 3.1.1.4). Catalysed by TAG lipase / steryl ester hydrolase / phospholipase A2 / LPA acyltransferase: ptl3.
- (R)-Lipoate <=> Lipoyl-AMP. ATP + (R)-Lipoate <=> Diphosphate + Lipoyl-AMP (R07770, EC 6.3.1.20). Catalysed by lipoate---protein ligase: aim22.
- Phosphatidylinositol-3,4,5-trisphosphate <=> 1-Phosphatidyl-1D-myo-inositol 3,4-bisphosphate. Phosphatidylinositol-3,4,5-trisphosphate + H2O <=> 1-Phosphatidyl-1D-myo-inositol 3,4-bisphosphate + Orthophosphate (R09827, EC 3.1.3.36). Catalysed by synaptojanin: syj1, syj2.
- Leukotriene C4 <=> Leukotriene D4. Leukotriene C4 + H2O <=> Leukotriene D4 + L-Glutamate (R09875, EC 3.4.19.14). Catalysed by gamma-glutamyltranspeptidase / glutathione hydrolase / leukotriene-C4 hydrolase: ggt1, ggt2.
- Propane-1,2-diol <=> Hydroxyacetone. Propane-1,2-diol + NAD+ <=> Hydroxyacetone + NADH + H+ (R10717, EC 1.1.1.6). Catalysed by glycerol dehydrogenase: gld1.
- Very-long-chain (3R)-3-hydroxyacyl-CoA <=> Very-long-chain 3-oxoacyl-CoA. Very-long-chain (3R)-3-hydroxyacyl-CoA + NADP+ <=> Very-long-chain 3-oxoacyl-CoA + NADPH + H+ (R10826, EC 1.1.1.330). Catalysed by 17beta-estradiol 17-dehydrogenase / very-long-chain 3-oxoacyl-CoA reductase: ifa38.
- Very-long-chain (3R)-3-hydroxyacyl-CoA <=> Very-long-chain trans-2,3-dehydroacyl-CoA. Very-long-chain (3R)-3-hydroxyacyl-CoA <=> Very-long-chain trans-2,3-dehydroacyl-CoA + H2O (R10827, EC 4.2.1.134). Catalysed by very-long-chain (3R)-3-hydroxyacyl-CoA dehydratase: phs1 (SOMG_00832).
- 1-Phosphatidyl-1D-myo-inositol 3,5-bisphosphate <=> 1-Phosphatidyl-1D-myo-inositol 5-phosphate. 1-Phosphatidyl-1D-myo-inositol 3,5-bisphosphate + H2O <=> 1-Phosphatidyl-1D-myo-inositol 5-phosphate + Orthophosphate (R10928, EC 3.1.3.95). Catalysed by myotubularin-related protein 6/7/8: ymr1 (SOMG_03715).
- (S)-2-Aminobutanoate <=> 2-Oxobutanoate. (S)-2-Aminobutanoate + 2-Oxoglutarate <=> 2-Oxobutanoate + L-Glutamate (R10991, EC 2.6.1.42). Catalysed by branched-chain amino acid aminotransferase: eca39.
- (S)-2-Aminobutanoate <=> gamma-L-Glutamyl-L-2-aminobutyrate. ATP + L-Glutamate + (S)-2-Aminobutanoate <=> ADP + Orthophosphate + gamma-L-Glutamyl-L-2-aminobutyrate (R10993, EC 6.3.2.2). Catalysed by glutamate---cysteine ligase catalytic subunit: gcs1; glutamate---cysteine ligase regulatory subunit: gcs2.
- gamma-L-Glutamyl-L-2-aminobutyrate <=> Ophthalmate. ATP + gamma-L-Glutamyl-L-2-aminobutyrate + Glycine <=> ADP + Orthophosphate + Ophthalmate (R10994, EC 6.3.2.3). Catalysed by glutathione synthase: gsa1.
- (R)-Lipoate <=> Enzyme N6-(lipoyl)lysine. ATP + (R)-Lipoate + [Lipoyl-carrier protein]-L-lysine <=> Protein N6-(lipoyl)lysine + AMP + Diphosphate (R11143, EC 6.3.1.20). Catalysed by lipoate---protein ligase: aim22.
- 1-Phosphatidyl-1D-myo-inositol 3,5-bisphosphate <=> 1-Phosphatidyl-1D-myo-inositol 3-phosphate. 1-Phosphatidyl-1D-myo-inositol 3,5-bisphosphate + H2O <=> 1-Phosphatidyl-1D-myo-inositol 3-phosphate + Orthophosphate (R12124, EC 3.1.3.-). Catalysed by phosphatidylinositol 3,5-bisphosphate 5-phosphatase: fig4 (SOMG_03794).
- Polyprenol <=> Dolichol. Dolichol + NADP+ <=> Polyprenol + NADPH + H+ (R12299, EC 1.3.1.94). Catalysed by 3-oxo-5-alpha-steroid 4-dehydrogenase 3 / polyprenol reductase: dfg10.
- Dolichol <=> Dolichyl phosphate. CTP + Dolichol <=> CDP + Dolichyl phosphate (R01018, EC 2.7.1.108). Catalysed by dolichol kinase: sec59 (SOMG_04400).
- Dolichal <=> ditrans,polycis-Polyprenal. Dolichal + NADP+ <=> ditrans,polycis-Polyprenal + NADPH + H+ (R13444, EC 1.3.1.94). Catalysed by 3-oxo-5-alpha-steroid 4-dehydrogenase 3 / polyprenol reductase: dfg10.
- (R)-Lipoate <=> Lipoylprotein. ATP + (R)-Lipoate + Glycine cleavage system H <=> Lipoylprotein + AMP + Diphosphate (R12433, EC 6.3.1.20). Catalysed by lipoate---protein ligase: aim22.
- Dihydrolipoate <=> Dihydrolipoyl-AMP. ATP + Dihydrolipoate <=> Dihydrolipoyl-AMP + Diphosphate (R12434). Catalysed by lipoate---protein ligase: aim22.
- C22972 <=> C22966 + Hexadecanoic acid. C22972 + H2O <=> C22966 + Hexadecanoic acid (R12687, EC 3.-.-.-). Catalysed by GPI inositol-deacylase: bst1.
- C22966 <=> C22967. C22966 + H2O <=> C22967 + Unsaturated fatty acid (R13395, EC 3.1.1.-). Catalysed by post-GPI attachment to proteins factor 3: pga3.
- Acyl-[acyl-carrier protein] + Malonyl-[acyl-carrier protein] <=> 3-Oxoacyl-[acyl-carrier protein] + CO2 + Acyl-carrier protein (R02768, EC 2.3.1.179). Catalysed by 3-oxoacyl-[acyl-carrier-protein] synthase II: cem1.

## Other genes on the map
- rip1 (SOMG_01495): ubiquinol-cytochrome c reductase iron-sulfur subunit [K00411; EC 7.1.1.8]
- cob (PWB26_mgp12): ubiquinol-cytochrome c reductase cytochrome b subunit [K00412]
- cyt1 (SOMG_02114): ubiquinol-cytochrome c reductase cytochrome c1 subunit [K00413]
- qcr2 (SOMG_02548): ubiquinol-cytochrome c reductase core subunit 2 [K00415]
- qcr6 (SOMG_03564): ubiquinol-cytochrome c reductase subunit 6 [K00416]
- qcr7 (SOMG_04453): ubiquinol-cytochrome c reductase subunit 7 [K00417]
- qcr8 (SOMG_03834): ubiquinol-cytochrome c reductase subunit 8 [K00418]
- qcr9 (SOMG_04210): ubiquinol-cytochrome c reductase subunit 9 [K00419]
- qcr10 (SOMG_01233): ubiquinol-cytochrome c reductase subunit 10 [K00420]
- ole1 (SOMG_04473): stearoyl-CoA desaturase (Delta-9 desaturase) [K00507; EC 1.14.19.1]
- pma2 (SOMG_04374): H+-transporting ATPase [K01535; EC 7.1.2.1]
- pma1 (SOMG_04598): H+-transporting ATPase [K01535; EC 7.1.2.1]
- tim11 (SOMG_05059): F-type H+-transporting ATP synthase subunit e [K01549]
- atp8 (PWB26_mgp10): F-type H+-transporting ATPase subunit 8 [K02125]
- atp6 (PWB26_mgp01): F-type H+-transporting ATPase subunit a [K02126]
- atp4 (SOMG_00529): F-type H+-transporting ATPase subunit b [K02127]
- atp9 (PWB26_mgp09): F-type H+-transporting ATPase subunit c [K02128]
- atp1 (SOMG_04001): F-type H+-transporting ATPase subunit alpha [K02132]
- atp2 (SOMG_01751): F-type H+-transporting ATPase subunit beta [K02133; EC 7.1.2.2]
- atp16 (SOMG_01089): F-type H+-transporting ATPase subunit delta [K02134]
- atp15 (SOMG_00586): F-type H+-transporting ATPase subunit epsilon [K02135]
- atp3 (SOMG_01384): F-type H+-transporting ATPase subunit gamma [K02136]
- atp5 (SOMG_04958): F-type H+-transporting ATPase subunit O [K02137]
- atp7 (SOMG_02588): F-type H+-transporting ATPase subunit d [K02138]
- atp17 (SOMG_00533): F-type H+-transporting ATPase subunit f [K02139]
- atp14 (SOMG_02106): F-type H+-transporting ATPase subunit h [K02141]
- atp18 (SOMG_01782): F-type H+-transporting ATPase subunit j [K02142]
- atp19 (SOMG_03689): F-type H+-transporting ATPase subunit k [K02143]
- vma13 (SOMG_03648): V-type H+-transporting ATPase subunit H [K02144]
- vma1 (SOMG_02028): V-type H+-transporting ATPase subunit A [K02145; EC 7.1.2.2]
- vma6 (SOMG_03306): V-type H+-transporting ATPase subunit d [K02146]
- vma2 (SOMG_03744): V-type H+-transporting ATPase subunit B [K02147]
- vma5 (SOMG_02384): V-type H+-transporting ATPase subunit C [K02148]
- vma8 (SOMG_04947): V-type H+-transporting ATPase subunit D [K02149]
- vma4 (SOMG_04014): V-type H+-transporting ATPase subunit E [K02150]
- vma7 (SOMG_00477): V-type H+-transporting ATPase subunit F [K02151]
- vma10 (SOMG_04027): V-type H+-transporting ATPase subunit G [K02152]
- vma9 (SOMG_00162): V-type H+-transporting ATPase subunit e [K02153]
- vph1 (SOMG_03324): V-type H+-transporting ATPase subunit a [K02154]
- vma11 (SOMG_02685): V-type H+-transporting ATPase 16kDa proteolipid subunit [K02155]
- vma3 (SOMG_03502): V-type H+-transporting ATPase 16kDa proteolipid subunit [K02155]
- cox1 (PWB26_mgp07): cytochrome c oxidase subunit 1 [K02256; EC 7.1.1.9]
- cox17 (SOMG_00509): cytochrome c oxidase assembly protein subunit 17 [K02260]
- cox2 (PWB26_mgp08): cytochrome c oxidase subunit 2 [K02261]
- cox3 (PWB26_mgp13): cytochrome c oxidase subunit 3 [K02262]
- cox5 (SOMG_04485): cytochrome c oxidase subunit 4 [K02263]
- cox6 (SOMG_02343): cytochrome c oxidase subunit 5a [K02264]
- cox4 (SOMG_01645): cytochrome c oxidase subunit 5b [K02265]
- cox13 (SOMG_04931): cytochrome c oxidase subunit 6a [K02266]
- cox12 (SOMG_02960): cytochrome c oxidase subunit 6b [K02267]
- cox9 (SOMG_03034): cytochrome c oxidase subunit 7 [K02269]
- cox7 (SOMG_05118): cytochrome c oxidase subunit 7 [K02269]
- cox8 (SOMG_00269): cytochrome c oxidase subunit 7c [K02272]
- vma16 (SOMG_02936): V-type H+-transporting ATPase 21kDa proteolipid subunit [K03661]
- ndi1 (SOMG_02300): NADH:quinone reductase (non-electrogenic) [K03885; EC 1.6.5.9]
- nde1 (SOMG_03346): NADH:quinone reductase (non-electrogenic) [K03885; EC 1.6.5.9]
- gaa1 (SOMG_00347): GPI-anchor transamidase subunit GAA1 [K05289]
- gpi8 (SOMG_04830): GPI-anchor transamidase subunit K [K05290]
- gpi16 (SOMG_00538): GPI-anchor transamidase subunit T [K05292]
- gab1 (SOMG_03498): GPI-anchor transamidase subunit U [K05293]
- mnn9 (SOMG_03600): mannan polymerase complexes MNN9 subunit [K05529; EC 2.4.1.232]
- gmh5 (SOMG_03745): mannan polymerase II complex MNN10 subunit [K05531; EC 2.4.1.-]
- gmh4 (SOMG_01249): mannan polymerase II complex MNN11 subunit [K05532; EC 2.4.1.-]
- anp1 (SOMG_01393): mannan polymerase II complex ANP1 subunit [K05533; EC 2.4.1.-]
- cyc1 (SOMG_04755): cytochrome c [K08738]
- sib2 (SOMG_01702): L-ornithine N5-monooxygenase [K10531; EC 1.14.13.195, 1.14.13.196]
- gup1 (SOMG_02079): membrane bound O-acyltransferase, MBOAT Gup1 [K25162]

## Modules complete in this genome
- Valine/isoleucine biosynthesis, pyruvate => valine / 2-oxobutanoate => isoleucine (M00019)
- Serine biosynthesis, glycerate-3P => serine (M00020)
- Shikimate pathway, phosphoenolpyruvate + erythrose-4P => chorismate (M00022)
- Tryptophan biosynthesis, chorismate => tryptophan (M00023)
- Phenylalanine biosynthesis, chorismate => phenylpyruvate => phenylalanine (M00024)
- Tyrosine biosynthesis, chorismate => HPP => tyrosine (M00025)
- Histidine biosynthesis, PRPP => histidine (M00026)
- Ornithine biosynthesis, glutamate => ornithine (M00028)
- Ubiquinone biosynthesis, eukaryotes, 4-hydroxybenzoate + polyprenyl-PP => ubiquinone (M00128)
- De novo purine biosynthesis, PRPP + glutamine => IMP (M00048)
- Adenine ribonucleotide biosynthesis, IMP => ADP,ATP (M00049)
- Guanine ribonucleotide biosynthesis, IMP => GDP,GTP (M00050)
- De novo pyrimidine biosynthesis, glutamine (+ PRPP) => UMP (M00051)
- Pyrimidine ribonucleotide biosynthesis, UMP => UDP/UTP,CDP/CTP (M00052)
- Polyamine biosynthesis, arginine => ornithine => putrescine (M00134)
- Deoxyribonucleotide biosynthesis, ADP/GDP/CDP/UDP => dATP/dGTP/dCTP/dUTP (M00053)
- Methionine salvage pathway (M00034)
- beta-Oxidation, acyl-CoA synthesis (M00086)
- C1-unit interconversion, eukaryotes (M00141)
- N-glycan precursor biosynthesis (M00055)
- Succinate dehydrogenase (ubiquinone) (M00148)
- Citrate cycle, first carbon oxidation, oxaloacetate => 2-oxoglutarate (M00010)
- Citrate cycle, second carbon oxidation, 2-oxoglutarate => oxaloacetate (M00011)
- Glycolysis, core module involving three-carbon compounds (M00002)
- Pentose phosphate pathway (Pentose phosphate cycle) (M00004)
- PRPP biosynthesis, ribose-5P => PRPP (M00005)
- Pentose phosphate pathway, oxidative phase, glucose-6P => ribulose-5P (M00006)
- Glycolysis (Embden-Meyerhof pathway), glucose => pyruvate (M00001)
- Glutathione biosynthesis, glutamate => glutathione (M00118)
- Fatty acid elongation in endoplasmic reticulum (M00415)
- Pentose phosphate pathway, non-oxidative phase, fructose-6P => ribose-5P (M00007)
- Citrate cycle (TCA cycle, Krebs cycle) (M00009)
- Ergocalciferol biosynthesis, FPP => ergosterol/ergocalciferol (M00102)
- Proline biosynthesis, glutamate => proline (M00015)
- C5 isoprenoid biosynthesis, mevalonate pathway (M00095)
- Acylglycerol degradation (M00098)
- Assimilatory sulfate reduction, sulfate => H2S (M00176)
- Cytochrome bc1 complex respiratory unit (M00151)
- UDP-Glc biosynthesis, Glc => UDP-Glc (M00549)
- Glycine cleavage system (M00621)
- Galactose degradation, Leloir pathway, galactose => alpha-D-glucose-1P (M00632)
- UDP-Gal biosynthesis, Gal => UDP-Gal (M00554)
- Isoleucine biosynthesis, threonine => 2-oxobutanoate => isoleucine (M00570)
- Leucine biosynthesis, 2-oxoisovalerate => 2-oxoisocaproate (M00432)
- Fatty acid biosynthesis, initiation (M00082)
- Fatty acid biosynthesis, elongation (M00083)
- Pyruvate oxidation, pyruvate => acetyl-CoA (M00307)
- Phosphatidylcholine (PC) biosynthesis, PE => PC (M00091)
- Phosphatidylethanolamine (PE) biosynthesis, PA => PS => PE (M00093)
- Ceramide biosynthesis (M00094)
- Heme biosynthesis, animals and fungi, glycine => heme (M00868)
- Arginine biosynthesis, ornithine => arginine (M00844)
- Lipoic acid biosynthesis, eukaryotes, octanoyl-ACP => dihydrolipoyl-H (M00882)
- Pyrimidine deoxyribonucleotide biosynthesis, UDP => dTTP (M00938)
- Riboflavin biosynthesis, fungi, GTP => riboflavin/FMN/FAD (M00911)
- Pyridoxal phosphate biosynthesis, R5P + glyceraldehyde-3P + glutamine => pyridoxal-P (M00916)
- GDP-Man biosynthesis, Man => GDP-Man (M01015)
- GDP-Man biosynthesis, Fru-6P => GDP-Man (M01000)
